A KEGG organism pathway
Organism: Wolbachia endosymbiont of Drosophila aff. chauvacae BK-2020 (Prokaryotes > Bacteria > Alphaproteobacteria > Wolbachia)
Genes are placed on KEGG's reference pathway by orthology. The organism may not use every step.

## Reactions
  Enzyme N6-(dihydrolipoyl)lysine => Enzyme N6-(lipoyl)lysine. Enzyme N6-(dihydrolipoyl)lysine + NAD+ <=> Enzyme N6-(lipoyl)lysine + NADH + H+ (R07618, EC 1.8.1.4). Catalysed by dihydrolipoyl dehydrogenase: lpdA (R0F62_03685), lpdA (R0F62_04490).
  Propanoyl-CoA => (S)-Methylmalonyl-CoA. ATP + Propanoyl-CoA + HCO3- <=> ADP + Orthophosphate + (S)-Methylmalonyl-CoA (R01859, EC 6.4.1.3). Catalysed by propionyl-CoA carboxylase alpha subunit: R0F62_05335; propionyl-CoA carboxylase beta subunit: R0F62_01640.

Name of this pathway: Valine, leucine and isoleucine degradation - Wolbachia endosymbiont of Drosophila aff. chauvacae BK-2020
KEGG pathway wedc00280
Class: Metabolism > Amino acid metabolism
